One subsystem of ecModel_batch (SysBioChalmers/EnzymeConstrained_humanModels), a genome-scale metabolic model of Homo sapiens: 104 reactions and 13 genes.

1. HMR_7501
   chondroitin sulfate A (GalNAc4S-GlcA) proteoglycan + H2O → L-serine + chondroitin sulfate A (GalNAc4S-GlcA), free chain  (lysosome)

2. (No1)
   chondroitin sulfate A (GalNAc4S-GlcA), free chain [lysosome] + H2O [lysosome] + 3.0799e-06 prot_P15848 [extracellular] → chondroitin sulfate A (GalNAc4S-GlcA), degradation product 1 [lysosome] + H+ [lysosome] + sulfate [lysosome]
   Genes: ARSB

3. (arm)
   chondroitin sulfate A (GalNAc4S-GlcA), degradation product 1 + H2O → pmet_HMR_7504  (lysosome)
   Genes: HEXB or HEXD or HEXA

4. (No1)
   2.0032e-07 prot_P07686 [extracellular] + pmet_HMR_7504 [lysosome] → chondroitin sulfate A (GalNAc4S-GlcA), degradation product 2 [lysosome] + N-acetylgalactosamine [lysosome]
   Genes: HEXB

5. (No1)
   chondroitin sulfate A (GalNAc4S-GlcA), degradation product 2 [lysosome] + H2O [lysosome] + 1.0064e-06 prot_P08236 [extracellular] → chondroitin sulfate A (GalNAc4S-GlcA), degradation product 3 [lysosome] + glucuronate [lysosome]
   Genes: GUSB

6. (No1)
   chondroitin sulfate A (GalNAc4S-GlcA), degradation product 3 [lysosome] + H2O [lysosome] + 3.0799e-06 prot_P15848 [extracellular] → chondroitin sulfate A (GalNAc4S-GlcA), degradation product 4 [lysosome] + H+ [lysosome] + sulfate [lysosome]
   Genes: ARSB

7. (arm)
   chondroitin sulfate A (GalNAc4S-GlcA), degradation product 4 + H2O → pmet_HMR_7507  (lysosome)
   Genes: HEXB or HYAL2 or HEXD or HYAL3 or HEXA

8. (No1)
   2.0032e-07 prot_P07686 [extracellular] + pmet_HMR_7507 [lysosome] → chondroitin sulfate A (GalNAc4S-GlcA), degradation product 5 [lysosome] + N-acetylgalactosamine [lysosome]
   Genes: HEXB

9. (No2)
   2.0966e-06 prot_Q12891 [extracellular] + pmet_HMR_7507 [lysosome] → chondroitin sulfate A (GalNAc4S-GlcA), degradation product 5 [lysosome] + N-acetylgalactosamine [lysosome]
   Genes: HYAL2

10. (No3)
   2.0032e-07 prot_Q8WVB3 [extracellular] + pmet_HMR_7507 [lysosome] → chondroitin sulfate A (GalNAc4S-GlcA), degradation product 5 [lysosome] + N-acetylgalactosamine [lysosome]
   Genes: HEXD

11. (No4)
   2.0966e-06 prot_O43820 [extracellular] + pmet_HMR_7507 [lysosome] → chondroitin sulfate A (GalNAc4S-GlcA), degradation product 5 [lysosome] + N-acetylgalactosamine [lysosome]
   Genes: HYAL3

12. (No5)
   2.0032e-07 prot_P06865 [extracellular] + pmet_HMR_7507 [lysosome] → chondroitin sulfate A (GalNAc4S-GlcA), degradation product 5 [lysosome] + N-acetylgalactosamine [lysosome]
   Genes: HEXA

13. (No2)
   2.0032e-07 prot_Q8WVB3 [extracellular] + pmet_HMR_7504 [lysosome] → chondroitin sulfate A (GalNAc4S-GlcA), degradation product 2 [lysosome] + N-acetylgalactosamine [lysosome]
   Genes: HEXD

14. (No3)
   2.0032e-07 prot_P06865 [extracellular] + pmet_HMR_7504 [lysosome] → chondroitin sulfate A (GalNAc4S-GlcA), degradation product 2 [lysosome] + N-acetylgalactosamine [lysosome]
   Genes: HEXA

15. (arm)
   chondroitin sulfate A (GalNAc4S-GlcA), free chain + 2 H2O → pmet_HMR_7503  (lysosome)
   Genes: HEXB or HYAL2 or HEXD or HYAL3 or HEXA

16. (No1)
   2.0032e-07 prot_P07686 [extracellular] + pmet_HMR_7503 [lysosome] → chondroitin sulfate A (GalNAc4S-GlcA), degradation product 2 [lysosome] + H+ [lysosome] + N-acetylgalactosamine [lysosome] + sulfate [lysosome]
   Genes: HEXB

17. (No2)
   pmet_HMR_7503 [lysosome] + 2.0966e-06 prot_Q12891 [extracellular] → chondroitin sulfate A (GalNAc4S-GlcA), degradation product 2 [lysosome] + H+ [lysosome] + N-acetylgalactosamine [lysosome] + sulfate [lysosome]
   Genes: HYAL2

18. (No3)
   2.0032e-07 prot_Q8WVB3 [extracellular] + pmet_HMR_7503 [lysosome] → chondroitin sulfate A (GalNAc4S-GlcA), degradation product 2 [lysosome] + H+ [lysosome] + N-acetylgalactosamine [lysosome] + sulfate [lysosome]
   Genes: HEXD

19. (No4)
   pmet_HMR_7503 [lysosome] + 2.0966e-06 prot_O43820 [extracellular] → chondroitin sulfate A (GalNAc4S-GlcA), degradation product 2 [lysosome] + H+ [lysosome] + N-acetylgalactosamine [lysosome] + sulfate [lysosome]
   Genes: HYAL3

20. (No5)
   2.0032e-07 prot_P06865 [extracellular] + pmet_HMR_7503 [lysosome] → chondroitin sulfate A (GalNAc4S-GlcA), degradation product 2 [lysosome] + H+ [lysosome] + N-acetylgalactosamine [lysosome] + sulfate [lysosome]
   Genes: HEXA

21. HMR_7513
   chondroitin sulfate B - dermatan sulfate (IdoA2S-GalNAc4S) proteoglycan + H2O → L-serine + chondroitin sulfate B - dermatan sulfate (IdoA2S-GalNAc4S), free chain  (lysosome)

22. (No1)
   chondroitin sulfate B - dermatan sulfate (IdoA2S-GalNAc4S), free chain [lysosome] + H2O [lysosome] + 3.0799e-06 prot_P15848 [extracellular] → chondroitin sulfate B - dermatan sulfate (IdoA2S-GalNAc4S), degradation product 1 [lysosome] + H+ [lysosome] + sulfate [lysosome]
   Genes: ARSB

23. (arm)
   chondroitin sulfate B - dermatan sulfate (IdoA2S-GalNAc4S), degradation product 1 + H2O → pmet_HMR_7516  (lysosome)
   Genes: HEXB or HEXD or HEXA

24. (No1)
   2.0032e-07 prot_P07686 [extracellular] + pmet_HMR_7516 [lysosome] → chondroitin sulfate B - dermatan sulfate (IdoA2S-GalNAc4S), degradation product 2 [lysosome] + N-acetylgalactosamine [lysosome]
   Genes: HEXB

25. (No1)
   chondroitin sulfate B - dermatan sulfate (IdoA2S-GalNAc4S), degradation product 2 [lysosome] + H2O [lysosome] + 1.2569e-06 prot_P22304 [extracellular] → chondroitin sulfate B - dermatan sulfate (IdoA2S-GalNAc4S), degradation product 3 [lysosome] + H+ [lysosome] + sulfate [lysosome]
   Genes: IDS

26. (No1)
   chondroitin sulfate B - dermatan sulfate (IdoA2S-GalNAc4S), degradation product 3 [lysosome] + H2O [lysosome] + 0.00033467 prot_P35475 [extracellular] → chondroitin sulfate A (GalNAc4S-GlcA), degradation product 3 [lysosome] + L-iduronic acid [lysosome]
   Genes: IDUA

27. (No2)
   2.0032e-07 prot_Q8WVB3 [extracellular] + pmet_HMR_7516 [lysosome] → chondroitin sulfate B - dermatan sulfate (IdoA2S-GalNAc4S), degradation product 2 [lysosome] + N-acetylgalactosamine [lysosome]
   Genes: HEXD

28. (No3)
   2.0032e-07 prot_P06865 [extracellular] + pmet_HMR_7516 [lysosome] → chondroitin sulfate B - dermatan sulfate (IdoA2S-GalNAc4S), degradation product 2 [lysosome] + N-acetylgalactosamine [lysosome]
   Genes: HEXA

29. (arm)
   chondroitin sulfate B - dermatan sulfate (IdoA2S-GalNAc4S), free chain + 2 H2O → pmet_HMR_7515  (lysosome)
   Genes: HEXB or HYAL2 or HEXD or HYAL3 or HEXA

30. (No1)
   2.0032e-07 prot_P07686 [extracellular] + pmet_HMR_7515 [lysosome] → chondroitin sulfate B - dermatan sulfate (IdoA2S-GalNAc4S), degradation product 2 [lysosome] + H+ [lysosome] + N-acetylgalactosamine [lysosome] + sulfate [lysosome]
   Genes: HEXB

31. (No2)
   2.0966e-06 prot_Q12891 [extracellular] + pmet_HMR_7515 [lysosome] → chondroitin sulfate B - dermatan sulfate (IdoA2S-GalNAc4S), degradation product 2 [lysosome] + H+ [lysosome] + N-acetylgalactosamine [lysosome] + sulfate [lysosome]
   Genes: HYAL2

32. (No3)
   2.0032e-07 prot_Q8WVB3 [extracellular] + pmet_HMR_7515 [lysosome] → chondroitin sulfate B - dermatan sulfate (IdoA2S-GalNAc4S), degradation product 2 [lysosome] + H+ [lysosome] + N-acetylgalactosamine [lysosome] + sulfate [lysosome]
   Genes: HEXD

33. (No4)
   2.0966e-06 prot_O43820 [extracellular] + pmet_HMR_7515 [lysosome] → chondroitin sulfate B - dermatan sulfate (IdoA2S-GalNAc4S), degradation product 2 [lysosome] + H+ [lysosome] + N-acetylgalactosamine [lysosome] + sulfate [lysosome]
   Genes: HYAL3

34. (No5)
   2.0032e-07 prot_P06865 [extracellular] + pmet_HMR_7515 [lysosome] → chondroitin sulfate B - dermatan sulfate (IdoA2S-GalNAc4S), degradation product 2 [lysosome] + H+ [lysosome] + N-acetylgalactosamine [lysosome] + sulfate [lysosome]
   Genes: HEXA

35. HMR_7525
   chondroitin sulfate C (GalNAc6S-GlcA) proteoglycan + H2O → L-serine + chondroitin sulfate C (GalNAc6S-GlcA), free chain  (lysosome)

36. (No1)
   chondroitin sulfate C (GalNAc6S-GlcA), free chain [lysosome] + H2O [lysosome] + 1.5632e-07 prot_P16278 [extracellular] + 1.5632e-07 prot_P10619 [extracellular] + 1.5632e-07 prot_Q99519 [extracellular] + 1.5632e-07 prot_P34059 [extracellular] → chondroitin sulfate C (GalNAc6S-GlcA), degradation product 1 [lysosome] + H+ [lysosome] + sulfate [lysosome]
   Genes: CTSA and GALNS and GLB1 and NEU1

37. (arm)
   chondroitin sulfate C (GalNAc6S-GlcA), degradation product 1 + H2O → pmet_HMR_7528  (lysosome)
   Genes: HEXB or HEXD or HEXA

38. (No1)
   2.0032e-07 prot_P07686 [extracellular] + pmet_HMR_7528 [lysosome] → chondroitin sulfate C (GalNAc6S-GlcA), degradation product 2 [lysosome] + N-acetylgalactosamine [lysosome]
   Genes: HEXB

39. (No1)
   chondroitin sulfate C (GalNAc6S-GlcA), degradation product 2 [lysosome] + H2O [lysosome] + 1.0064e-06 prot_P08236 [extracellular] → chondroitin sulfate C (GalNAc6S-GlcA), degradation product 3 [lysosome] + glucuronate [lysosome]
   Genes: GUSB

40. (No1)
   chondroitin sulfate C (GalNAc6S-GlcA), degradation product 3 [lysosome] + H2O [lysosome] + 1.5632e-07 prot_P16278 [extracellular] + 1.5632e-07 prot_P10619 [extracellular] + 1.5632e-07 prot_Q99519 [extracellular] + 1.5632e-07 prot_P34059 [extracellular] → chondroitin sulfate C (GalNAc6S-GlcA), degradation product 4 [lysosome] + H+ [lysosome] + sulfate [lysosome]
   Genes: CTSA and GALNS and GLB1 and NEU1

41. (arm)
   chondroitin sulfate C (GalNAc6S-GlcA), degradation product 4 + H2O → pmet_HMR_7532  (lysosome)
   Genes: HEXB or HEXD or HEXA

42. (No1)
   2.0032e-07 prot_P07686 [extracellular] + pmet_HMR_7532 [lysosome] → chondroitin sulfate C (GalNAc6S-GlcA), degradation product 5 [lysosome] + N-acetylgalactosamine [lysosome]
   Genes: HEXB

43. (No2)
   2.0032e-07 prot_Q8WVB3 [extracellular] + pmet_HMR_7532 [lysosome] → chondroitin sulfate C (GalNAc6S-GlcA), degradation product 5 [lysosome] + N-acetylgalactosamine [lysosome]
   Genes: HEXD

44. (No3)
   2.0032e-07 prot_P06865 [extracellular] + pmet_HMR_7532 [lysosome] → chondroitin sulfate C (GalNAc6S-GlcA), degradation product 5 [lysosome] + N-acetylgalactosamine [lysosome]
   Genes: HEXA

45. (arm)
   chondroitin sulfate C (GalNAc6S-GlcA), degradation product 3 + 2 H2O → pmet_HMR_7531  (lysosome)
   Genes: HEXB or HEXD or HEXA

46. (No1)
   2.0032e-07 prot_P07686 [extracellular] + pmet_HMR_7531 [lysosome] → chondroitin sulfate C (GalNAc6S-GlcA), degradation product 5 [lysosome] + H+ [lysosome] + N-acetylgalactosamine [lysosome] + sulfate [lysosome]
   Genes: HEXB

47. (No2)
   2.0032e-07 prot_Q8WVB3 [extracellular] + pmet_HMR_7531 [lysosome] → chondroitin sulfate C (GalNAc6S-GlcA), degradation product 5 [lysosome] + H+ [lysosome] + N-acetylgalactosamine [lysosome] + sulfate [lysosome]
   Genes: HEXD

48. (No3)
   2.0032e-07 prot_P06865 [extracellular] + pmet_HMR_7531 [lysosome] → chondroitin sulfate C (GalNAc6S-GlcA), degradation product 5 [lysosome] + H+ [lysosome] + N-acetylgalactosamine [lysosome] + sulfate [lysosome]
   Genes: HEXA

49. (No2)
   2.0032e-07 prot_Q8WVB3 [extracellular] + pmet_HMR_7528 [lysosome] → chondroitin sulfate C (GalNAc6S-GlcA), degradation product 2 [lysosome] + N-acetylgalactosamine [lysosome]
   Genes: HEXD

50. (No3)
   2.0032e-07 prot_P06865 [extracellular] + pmet_HMR_7528 [lysosome] → chondroitin sulfate C (GalNAc6S-GlcA), degradation product 2 [lysosome] + N-acetylgalactosamine [lysosome]
   Genes: HEXA

51. (arm)
   chondroitin sulfate C (GalNAc6S-GlcA), free chain + 2 H2O → pmet_HMR_7527  (lysosome)
   Genes: HEXB or HEXD or HEXA

52. (No1)
   2.0032e-07 prot_P07686 [extracellular] + pmet_HMR_7527 [lysosome] → chondroitin sulfate C (GalNAc6S-GlcA), degradation product 2 [lysosome] + H+ [lysosome] + N-acetylgalactosamine [lysosome] + sulfate [lysosome]
   Genes: HEXB

53. (No2)
   2.0032e-07 prot_Q8WVB3 [extracellular] + pmet_HMR_7527 [lysosome] → chondroitin sulfate C (GalNAc6S-GlcA), degradation product 2 [lysosome] + H+ [lysosome] + N-acetylgalactosamine [lysosome] + sulfate [lysosome]
   Genes: HEXD

54. (No3)
   2.0032e-07 prot_P06865 [extracellular] + pmet_HMR_7527 [lysosome] → chondroitin sulfate C (GalNAc6S-GlcA), degradation product 2 [lysosome] + H+ [lysosome] + N-acetylgalactosamine [lysosome] + sulfate [lysosome]
   Genes: HEXA

55. HMR_7541
   chondroitin sulfate D (GlcNAc6S-GlcA2S) proteoglycan + H2O → L-serine + chondroitin sulfate D (GlcNAc6S-GlcA2S), free chain  (lysosome)

56. (No1)
   chondroitin sulfate D (GlcNAc6S-GlcA2S), free chain [lysosome] + H2O [lysosome] + 1.5632e-07 prot_P16278 [extracellular] + 1.5632e-07 prot_P10619 [extracellular] + 1.5632e-07 prot_Q99519 [extracellular] + 1.5632e-07 prot_P34059 [extracellular] → chondroitin sulfate D (GlcNAc6S-GlcA2S), degradation product 1 [lysosome] + H+ [lysosome] + sulfate [lysosome]
   Genes: CTSA and GALNS and GLB1 and NEU1

57. (arm)
   chondroitin sulfate D (GlcNAc6S-GlcA2S), degradation product 1 + H2O → pmet_HMR_7544  (lysosome)
   Genes: HEXB or HEXD or HEXA

58. (No1)
   2.0032e-07 prot_P07686 [extracellular] + pmet_HMR_7544 [lysosome] → chondroitin sulfate D (GlcNAc6S-GlcA2S), degradation product 2 [lysosome] + N-acetylgalactosamine [lysosome]
   Genes: HEXB

59. HMR_7545
   chondroitin sulfate D (GlcNAc6S-GlcA2S), degradation product 2 + H2O → chondroitin sulfate D (GlcNAc6S-GlcA2S), degradation product 3 + H+ + sulfate  (lysosome)

60. (No1)
   chondroitin sulfate D (GlcNAc6S-GlcA2S), degradation product 3 [lysosome] + H2O [lysosome] + 1.0064e-06 prot_P08236 [extracellular] → chondroitin sulfate D (GlcNAc6S-GlcA2S), degradation product 4 [lysosome] + glucuronate [lysosome]
   Genes: GUSB

61. (No1)
   chondroitin sulfate D (GlcNAc6S-GlcA2S), degradation product 4 [lysosome] + H2O [lysosome] + 1.5632e-07 prot_P16278 [extracellular] + 1.5632e-07 prot_P10619 [extracellular] + 1.5632e-07 prot_Q99519 [extracellular] + 1.5632e-07 prot_P34059 [extracellular] → chondroitin sulfate D (GlcNAc6S-GlcA2S), degradation product 5 [lysosome] + H+ [lysosome] + sulfate [lysosome]
   Genes: CTSA and GALNS and GLB1 and NEU1

62. (arm)
   chondroitin sulfate D (GlcNAc6S-GlcA2S), degradation product 5 + H2O → pmet_HMR_7549  (lysosome)
   Genes: HEXB or HEXD or HEXA

63. (No1)
   2.0032e-07 prot_P07686 [extracellular] + pmet_HMR_7549 [lysosome] → chondroitin sulfate D (GlcNAc6S-GlcA2S), degradation product 6 [lysosome] + N-acetylgalactosamine [lysosome]
   Genes: HEXB

64. (No2)
   2.0032e-07 prot_Q8WVB3 [extracellular] + pmet_HMR_7549 [lysosome] → chondroitin sulfate D (GlcNAc6S-GlcA2S), degradation product 6 [lysosome] + N-acetylgalactosamine [lysosome]
   Genes: HEXD

65. (No3)
   2.0032e-07 prot_P06865 [extracellular] + pmet_HMR_7549 [lysosome] → chondroitin sulfate D (GlcNAc6S-GlcA2S), degradation product 6 [lysosome] + N-acetylgalactosamine [lysosome]
   Genes: HEXA

66. (arm)
   chondroitin sulfate D (GlcNAc6S-GlcA2S), degradation product 4 + 2 H2O → pmet_HMR_7548  (lysosome)
   Genes: HEXB or HEXD or HEXA

67. (No1)
   2.0032e-07 prot_P07686 [extracellular] + pmet_HMR_7548 [lysosome] → chondroitin sulfate D (GlcNAc6S-GlcA2S), degradation product 6 [lysosome] + H+ [lysosome] + N-acetylgalactosamine [lysosome] + sulfate [lysosome]
   Genes: HEXB

68. (No2)
   2.0032e-07 prot_Q8WVB3 [extracellular] + pmet_HMR_7548 [lysosome] → chondroitin sulfate D (GlcNAc6S-GlcA2S), degradation product 6 [lysosome] + H+ [lysosome] + N-acetylgalactosamine [lysosome] + sulfate [lysosome]
   Genes: HEXD

69. (No3)
   2.0032e-07 prot_P06865 [extracellular] + pmet_HMR_7548 [lysosome] → chondroitin sulfate D (GlcNAc6S-GlcA2S), degradation product 6 [lysosome] + H+ [lysosome] + N-acetylgalactosamine [lysosome] + sulfate [lysosome]
   Genes: HEXA

70. (No2)
   2.0032e-07 prot_Q8WVB3 [extracellular] + pmet_HMR_7544 [lysosome] → chondroitin sulfate D (GlcNAc6S-GlcA2S), degradation product 2 [lysosome] + N-acetylgalactosamine [lysosome]
   Genes: HEXD

71. (No3)
   2.0032e-07 prot_P06865 [extracellular] + pmet_HMR_7544 [lysosome] → chondroitin sulfate D (GlcNAc6S-GlcA2S), degradation product 2 [lysosome] + N-acetylgalactosamine [lysosome]
   Genes: HEXA

72. (arm)
   chondroitin sulfate D (GlcNAc6S-GlcA2S), free chain + 2 H2O → pmet_HMR_7543  (lysosome)
   Genes: HEXB or HEXD or HEXA

73. (No1)
   2.0032e-07 prot_P07686 [extracellular] + pmet_HMR_7543 [lysosome] → chondroitin sulfate D (GlcNAc6S-GlcA2S), degradation product 2 [lysosome] + H+ [lysosome] + N-acetylgalactosamine [lysosome] + sulfate [lysosome]
   Genes: HEXB

74. (No2)
   2.0032e-07 prot_Q8WVB3 [extracellular] + pmet_HMR_7543 [lysosome] → chondroitin sulfate D (GlcNAc6S-GlcA2S), degradation product 2 [lysosome] + H+ [lysosome] + N-acetylgalactosamine [lysosome] + sulfate [lysosome]
   Genes: HEXD

75. (No3)
   2.0032e-07 prot_P06865 [extracellular] + pmet_HMR_7543 [lysosome] → chondroitin sulfate D (GlcNAc6S-GlcA2S), degradation product 2 [lysosome] + H+ [lysosome] + N-acetylgalactosamine [lysosome] + sulfate [lysosome]
   Genes: HEXA

76. HMR_7557
   chondroitin sulfate E (GalNAc4,6diS-GlcA) proteoglycan + H2O → L-serine + chondroitin sulfate E (GalNAc4,6diS-GlcA), free chain  (lysosome)

77. (No1)
   chondroitin sulfate E (GalNAc4,6diS-GlcA), free chain [lysosome] + H2O [lysosome] + 3.0799e-06 prot_P15848 [extracellular] → chondroitin sulfate E (GalNAc4,6diS-GlcA), degradation product 1 [lysosome] + H+ [lysosome] + sulfate [lysosome]
   Genes: ARSB

78. (No1)
   chondroitin sulfate E (GalNAc4,6diS-GlcA), degradation product 1 [lysosome] + H2O [lysosome] + 1.5632e-07 prot_P16278 [extracellular] + 1.5632e-07 prot_P10619 [extracellular] + 1.5632e-07 prot_Q99519 [extracellular] + 1.5632e-07 prot_P34059 [extracellular] → chondroitin sulfate E (GalNAc4,6diS-GlcA), degradation product 2 [lysosome] + H+ [lysosome] + sulfate [lysosome]
   Genes: CTSA and GALNS and GLB1 and NEU1

79. (arm)
   chondroitin sulfate E (GalNAc4,6diS-GlcA), degradation product 2 + H2O → pmet_HMR_7561  (lysosome)
   Genes: HEXB or HEXD or HEXA

80. (No1)
   2.0032e-07 prot_P07686 [extracellular] + pmet_HMR_7561 [lysosome] → chondroitin sulfate E (GalNAc4,6diS-GlcA), degradation product 3 [lysosome] + N-acetylgalactosamine [lysosome]
   Genes: HEXB

81. (No1)
   chondroitin sulfate E (GalNAc4,6diS-GlcA), degradation product 3 [lysosome] + H2O [lysosome] + 1.0064e-06 prot_P08236 [extracellular] → chondroitin sulfate E (GalNAc4,6diS-GlcA), degradation product 4 [lysosome] + glucuronate [lysosome]
   Genes: GUSB

82. (arm)
   chondroitin sulfate E (GalNAc4,6diS-GlcA), degradation product 4 + 3 H2O → pmet_HMR_7563  (lysosome)
   Genes: HEXB or HEXD or HEXA

83. (No1)
   2.0032e-07 prot_P07686 [extracellular] + pmet_HMR_7563 [lysosome] → chondroitin sulfate E (GalNAc4,6diS-GlcA), degradation product 7 [lysosome] + 2 H+ [lysosome] + N-acetylgalactosamine [lysosome] + 2 sulfate [lysosome]
   Genes: HEXB

84. (No2)
   2.0032e-07 prot_Q8WVB3 [extracellular] + pmet_HMR_7563 [lysosome] → chondroitin sulfate E (GalNAc4,6diS-GlcA), degradation product 7 [lysosome] + 2 H+ [lysosome] + N-acetylgalactosamine [lysosome] + 2 sulfate [lysosome]
   Genes: HEXD

85. (No3)
   2.0032e-07 prot_P06865 [extracellular] + pmet_HMR_7563 [lysosome] → chondroitin sulfate E (GalNAc4,6diS-GlcA), degradation product 7 [lysosome] + 2 H+ [lysosome] + N-acetylgalactosamine [lysosome] + 2 sulfate [lysosome]
   Genes: HEXA

86. (No1)
   chondroitin sulfate E (GalNAc4,6diS-GlcA), degradation product 4 [lysosome] + H2O [lysosome] + 3.0799e-06 prot_P15848 [extracellular] → chondroitin sulfate E (GalNAc4,6diS-GlcA), degradation product 5 [lysosome] + H+ [lysosome] + sulfate [lysosome]
   Genes: ARSB

87. (arm)
   chondroitin sulfate E (GalNAc4,6diS-GlcA), degradation product 5 + H2O → pmet_HMR_7565  (lysosome)
   Genes: CTSA or HYAL2 or GALNS or GLB1 or HYAL3

88. (No1)
   1.5632e-07 prot_P10619 [extracellular] + pmet_HMR_7565 [lysosome] → chondroitin sulfate E (GalNAc4,6diS-GlcA), degradation product 6 [lysosome] + H+ [lysosome] + sulfate [lysosome]
   Genes: CTSA

89. (arm)
   chondroitin sulfate E (GalNAc4,6diS-GlcA), degradation product 6 + H2O → pmet_HMR_7566  (lysosome)
   Genes: HEXB or HEXD or HEXA

90. (No1)
   2.0032e-07 prot_P07686 [extracellular] + pmet_HMR_7566 [lysosome] → chondroitin sulfate E (GalNAc4,6diS-GlcA), degradation product 7 [lysosome] + N-acetylgalactosamine [lysosome]
   Genes: HEXB

91. (No2)
   2.0032e-07 prot_Q8WVB3 [extracellular] + pmet_HMR_7566 [lysosome] → chondroitin sulfate E (GalNAc4,6diS-GlcA), degradation product 7 [lysosome] + N-acetylgalactosamine [lysosome]
   Genes: HEXD

92. (No3)
   2.0032e-07 prot_P06865 [extracellular] + pmet_HMR_7566 [lysosome] → chondroitin sulfate E (GalNAc4,6diS-GlcA), degradation product 7 [lysosome] + N-acetylgalactosamine [lysosome]
   Genes: HEXA

93. (No2)
   2.0966e-06 prot_Q12891 [extracellular] + pmet_HMR_7565 [lysosome] → chondroitin sulfate E (GalNAc4,6diS-GlcA), degradation product 6 [lysosome] + H+ [lysosome] + sulfate [lysosome]
   Genes: HYAL2

94. (No3)
   5.1824e-05 prot_P34059 [extracellular] + pmet_HMR_7565 [lysosome] → chondroitin sulfate E (GalNAc4,6diS-GlcA), degradation product 6 [lysosome] + H+ [lysosome] + sulfate [lysosome]
   Genes: GALNS

95. (No4)
   1.9069e-06 prot_P16278 [extracellular] + pmet_HMR_7565 [lysosome] → chondroitin sulfate E (GalNAc4,6diS-GlcA), degradation product 6 [lysosome] + H+ [lysosome] + sulfate [lysosome]
   Genes: GLB1

96. (No5)
   2.0966e-06 prot_O43820 [extracellular] + pmet_HMR_7565 [lysosome] → chondroitin sulfate E (GalNAc4,6diS-GlcA), degradation product 6 [lysosome] + H+ [lysosome] + sulfate [lysosome]
   Genes: HYAL3

97. (No2)
   2.0032e-07 prot_Q8WVB3 [extracellular] + pmet_HMR_7561 [lysosome] → chondroitin sulfate E (GalNAc4,6diS-GlcA), degradation product 3 [lysosome] + N-acetylgalactosamine [lysosome]
   Genes: HEXD

98. (No3)
   2.0032e-07 prot_P06865 [extracellular] + pmet_HMR_7561 [lysosome] → chondroitin sulfate E (GalNAc4,6diS-GlcA), degradation product 3 [lysosome] + N-acetylgalactosamine [lysosome]
   Genes: HEXA

99. (arm)
   chondroitin sulfate E (GalNAc4,6diS-GlcA), free chain + 3 H2O → pmet_HMR_7559  (lysosome)
   Genes: HEXB or HYAL2 or HEXD or HYAL3 or HEXA

100. (No1)
   2.0032e-07 prot_P07686 [extracellular] + pmet_HMR_7559 [lysosome] → chondroitin sulfate E (GalNAc4,6diS-GlcA), degradation product 3 [lysosome] + 2 H+ [lysosome] + N-acetylgalactosamine [lysosome] + 2 sulfate [lysosome]
   Genes: HEXB

101. (No2)
   2.0966e-06 prot_Q12891 [extracellular] + pmet_HMR_7559 [lysosome] → chondroitin sulfate E (GalNAc4,6diS-GlcA), degradation product 3 [lysosome] + 2 H+ [lysosome] + N-acetylgalactosamine [lysosome] + 2 sulfate [lysosome]
   Genes: HYAL2

102. (No3)
   2.0032e-07 prot_Q8WVB3 [extracellular] + pmet_HMR_7559 [lysosome] → chondroitin sulfate E (GalNAc4,6diS-GlcA), degradation product 3 [lysosome] + 2 H+ [lysosome] + N-acetylgalactosamine [lysosome] + 2 sulfate [lysosome]
   Genes: HEXD

103. (No4)
   2.0966e-06 prot_O43820 [extracellular] + pmet_HMR_7559 [lysosome] → chondroitin sulfate E (GalNAc4,6diS-GlcA), degradation product 3 [lysosome] + 2 H+ [lysosome] + N-acetylgalactosamine [lysosome] + 2 sulfate [lysosome]
   Genes: HYAL3

104. (No5)
   2.0032e-07 prot_P06865 [extracellular] + pmet_HMR_7559 [lysosome] → chondroitin sulfate E (GalNAc4,6diS-GlcA), degradation product 3 [lysosome] + 2 H+ [lysosome] + N-acetylgalactosamine [lysosome] + 2 sulfate [lysosome]
   Genes: HEXA

Genes: ARSB, HEXB, HYAL2, HEXD, HYAL3, HEXA, GUSB, IDS, IDUA, CTSA, GALNS, GLB1, NEU1

Subsystem: Chondroitin sulfate degradation